Aliivibrio_sp_A21_bc65_testmultiplegenomes (TheMEMOLab/SalmonMicrobialGenomeAtlas_SMGA): Vitamin B6 metabolism
Organism: an organism or community that the file does not name
14 reactions and 9 genes.

1. Erythrose 4-phosphate dehydrogenase, EC 1.2.1.72
   D-Erythrose 4-phosphate + Water + Nicotinamide adenine dinucleotide <=> 4-Phospho-D-erythronate + 2 proton + Nicotinamide adenine dinucleotide - reduced  (cytosol)
   Genes: Aliivibrio_sp._A21_bc65__testmultiplegenomes.RAST.CDS.1730

2. Erythronate 4-phosphate (4per) dehydrogenase, EC 1.1.1.290
   4-Phospho-D-erythronate + Nicotinamide adenine dinucleotide <=> proton + Nicotinamide adenine dinucleotide - reduced + 2-Oxo-3-hydroxy-4-phosphobutanoate  (cytosol)
   Genes: Aliivibrio_sp._A21_bc65__testmultiplegenomes.RAST.CDS.302

3. O-Phospho-4-hydroxy-L-threonine:2-oxoglutarate aminotransferase, EC 2.6.1.52
   L-glutamate + 2-Oxo-3-hydroxy-4-phosphobutanoate <=> 2-Oxoglutarate + O-Phospho-4-hydroxy-L-threonine  (cytosol)
   Genes: Aliivibrio_sp._A21_bc65__testmultiplegenomes.RAST.CDS.1248

4. 4-Hydroxy-L-threonine synthase, EC 4.2.3, 4.2.3.1
   Water + O-Phospho-4-hydroxy-L-threonine => 4-Hydroxy-L-threonine + hydrogenphosphate  (cytosol)
   Genes: Aliivibrio_sp._A21_bc65__testmultiplegenomes.RAST.CDS.2698

5. NAD-dependent threonine 4-phosphate dehydrogenase
   Nicotinamide adenine dinucleotide + O-Phospho-4-hydroxy-L-threonine <=> 2-Amino-3-oxo-4-phosphonooxybutyrate + proton + Nicotinamide adenine dinucleotide - reduced  (cytosol)
   Genes: Aliivibrio_sp._A21_bc65__testmultiplegenomes.RAST.CDS.1911

6. 4-(phosphonooxy)threonine:NAD oxidoreductase
   Nicotinamide adenine dinucleotide + O-Phospho-4-hydroxy-L-threonine <=> 3-Amino-2-oxopropyl phosphate + Carbon dioxide + Nicotinamide adenine dinucleotide - reduced  (cytosol)
   Genes: Aliivibrio_sp._A21_bc65__testmultiplegenomes.RAST.CDS.1911

7. pyridoxine 5-phosphate synthase
   3-Amino-2-oxopropyl phosphate + 1-deoxy-D-xylulose 5-phosphate => 2 Water + proton + Pyridoxine 5-phosphate + hydrogenphosphate  (cytosol)
   Genes: Aliivibrio_sp._A21_bc65__testmultiplegenomes.RAST.CDS.2729

8. Pyridoxine 5-Phosphate Oxidase
   O2 + Pyridoxine 5-phosphate => Hydrogen peroxide + Pyridoxal 5-phosphate  (cytosol)
   Genes: Aliivibrio_sp._A21_bc65__testmultiplegenomes.RAST.CDS.3817

9. Pyridoxal 5-Phosphate Phosphatase, EC 3.1.3.74
   Water + Pyridoxal 5-phosphate => hydrogenphosphate + Pyridoxal  (cytosol)
   Genes: Aliivibrio_sp._A21_bc65__testmultiplegenomes.RAST.CDS.2335

10. Pyridoxal Kinase, EC 2.7.1.35
   ATP + Pyridoxal => ADP + proton + Pyridoxal 5-phosphate  (cytosol)
   Genes: Aliivibrio_sp._A21_bc65__testmultiplegenomes.RAST.CDS.2758

11. pyridoxine 5-phosphate oxidase (anaerboic
   Nicotinamide adenine dinucleotide + Pyridoxine 5-phosphate => proton + Nicotinamide adenine dinucleotide - reduced + Pyridoxal 5-phosphate  (cytosol)

12. Pyridoxamine Kinase, EC 2.7.1.35
   ATP + Pyridoxamine => ADP + proton + Pyridoxamine 5-phosphate  (cytosol)
   Genes: Aliivibrio_sp._A21_bc65__testmultiplegenomes.RAST.CDS.2758

13. Pyridoxamine 5-Phosphate Oxidase
   Water + O2 + Pyridoxamine 5-phosphate => Hydrogen peroxide + Ammonium + Pyridoxal 5-phosphate  (cytosol)
   Genes: Aliivibrio_sp._A21_bc65__testmultiplegenomes.RAST.CDS.3817

14. Pyridoxine Kinase, EC 2.7.1.35
   ATP + Pyridoxine => ADP + proton + Pyridoxine 5-phosphate  (cytosol)
   Genes: Aliivibrio_sp._A21_bc65__testmultiplegenomes.RAST.CDS.2758